Bacterial secretion system - Francisella tularensis subsp. tularensis NE061598
KEGG pathway ftr03070
Organism: Francisella tularensis subsp. tularensis NE061598 (Prokaryotes > Bacteria > other Gammaproteobacteria > Francisella)
Genes are placed on KEGG's reference pathway by orthology. The organism may not use every step.
Class: Environmental Information Processing > Membrane transport

Genes:
- NE061598_10030: outer membrane protein tolC precursor [K12340]
- secD (NE061598_06435): preprotein translocase subunit SecD [K03072]
- secF (NE061598_06430): preprotein translocase subunit SecF [K03074]
- secE (NE061598_00790): preprotein translocase subunit SecE [K03073]
- secG (NE061598_00440): preprotein translocase subunit SecG [K03075]
- secY (NE061598_01915): preprotein translocase subunit SecY [K03076]
- NE061598_06440: preprotein translocase, YajC subunit [K03210]
- NE061598_01330: hypothetical protein [K03217]
- NE061598_04415: preprotein translocase subunit SecA [K03070; EC 7.4.2.8]
- NE061598_00675: signal recognition particle receptor FtsY [K03110]
- NE061598_08390: preprotein translocase subunit SecB [K03071]
- NE061598_10180: preprotein translocase subunit SecB [K03071]
- NE061598_05520: signal recognition particle protein, Ffh [K03106; EC 3.6.5.4]
